Valine, leucine and isoleucine degradation in an organism or community that the file does not name
Subsystem of M2_S150.asm1 (Gibbons-Lab/2023_cdiff_venturelli), a genome-scale metabolic model of an organism or community that the file does not name. It holds 3 reactions and 4 genes.
The model file names no subsystems; reactions are grouped by the subsystem or pathway that their identifiers have in BiGG, VMH, KEGG or MetaCyc, so a group may be only a fragment of its pathway.

1. 2 Methylprop 2 enoyl CoA  2 Methylbut 2 enoyl CoA, EC 4.2.1.17
   Trans-2-Methylbut-2-enoyl-CoA + H2O → (S)-3-Hydroxy-2-methylbutyryl-CoA  (cytosol)
   Genes: M2_S150_k141_100_16

2. 3 hydroxyacyl CoA dehydrogenase  2 Methylacetoacetyl CoA, EC 1.1.1.178, 1.1.1.35
   (S)-3-Hydroxy-2-methylbutyryl-CoA + NAD+ ⇌ 2-Methyl-3-acetoacetyl-CoA + H+ + NADH  (cytosol)
   Genes: M2_S150_k141_71_125

3. 2-Methylacetyl-CoA thiolase, EC 2.3.1.16, 2.3.1.9
   2-Methyl-3-acetoacetyl-CoA + CoA → Acetyl-CoA + Propanoyl-CoA  (cytosol)
   Genes: M2_S150_k141_114_45 or M2_S150_k141_71_24

Genes: M2_S150_k141_100_16, M2_S150_k141_71_125, M2_S150_k141_114_45, M2_S150_k141_71_24